One subsystem of AGORA2 Campylobacter coli 2680, a genome-scale metabolic model of Campylobacter coli 2680, version 2.01: 11 reactions and 14 genes.

- D-Erythrose 4-phosphate + H2O + Phosphoenolpyruvate => 2-Dehydro-3-deoxy-D-arabino-heptonate 7-phosphate + phosphate in the cytosol. 3-deoxy-D-arabino-heptulosonate 7-phosphate synthetase (EC 4.1.2.15), encoded by unknown gene and CCO111_RS02060 and unknown gene. MetaNetX MNXR1486.
- 2-Dehydro-3-deoxy-D-arabino-heptonate 7-phosphate => 3-Dehydroquinate + phosphate in the cytosol. 3-dehydroquinate synthase (EC 4.2.3.4), encoded by CCO111_RS08525 or WP_002779005.1. MetaNetX MNXR1594.
- 3-Dehydroquinate => 3-Dehydroshikimate + H2O in the cytosol. 3-dehydroquinate dehydratase, irreversible (EC 4.2.1.10), encoded by CCO111_RS01730 or aroQ [WP_002778762.1]. MetaNetX MNXR55233.
- 3-Dehydroshikimate + H+ + NADPH <=> NADP+ + Shikimate in the cytosol. shikimate dehydrogenase (EC 1.1.1.25), encoded by CCO111_RS07290 or WP_002791487.1. MetaNetX MNXR55917.
- ATP + Shikimate => ADP + H+ + Shikimate 5-phosphate in the cytosol. shikimate kinase (EC 2.7.1.71), encoded by 887317.3.329_1.peg. MetaNetX MNXR4842.
- Phosphoenolpyruvate + Shikimate 5-phosphate <=> 5-O-(1-Carboxyvinyl)-3-phosphoshikimate + phosphate in the cytosol. 3-phosphoshikimate 1-carboxyvinyltransferase (EC 2.5.1.19), encoded by 887317.3.1562_6.peg. MetaNetX MNXR4464.
- 5-O-(1-Carboxyvinyl)-3-phosphoshikimate => chorismate + phosphate in the cytosol. chorismate synthase (EC 4.2.3.5), encoded by 887317.3.1069_9.peg. MetaNetX MNXR1160.
- chorismate => Prephenate in the cytosol. chorismate mutase (EC 5.4.99.5), encoded by 887317.3.159_10_13.peg. MetaNetX MNXR1159.
- L-Arogenate + Oxaloacetate <=> L-aspartate + Prephenate in the cytosol. L-arogenate:2-oxoglutarate aminotransferase (EC 2.6.1.57), encoded by 887317.3.1169_21.peg or 887317.3.160_17_20.peg or 887317.3.160_17_20.peg or 887317.3.57_21.peg. MetaNetX MNXR8691.
- H+ + Prephenate => CO2 + H2O + keto-phenylpyruvate in the cytosol. prephenate dehydratase (EC 4.2.1.51), encoded by 887317.3.159_10_13.peg. MetaNetX MNXR4404.
- 2-Oxoglutarate + L-phenylalanine <=> L-glutamate + keto-phenylpyruvate in the cytosol. Phenylalanine Transaminase (EC 2.6.1.1, 2.6.1.42, 2.6.1.5, 2.6.1.57, 2.6.1.58, 2.6.1.9), encoded by 887317.3.1169_21.peg or 887317.3.160_17_20.peg or 887317.3.160_17_20.peg or 887317.3.57_21.peg. Rhea 25155; KEGG R00694; MetaNetX MNXR102631.

Subsystem: Phenylalanine metabolism